Polyprenyl Metabolism in Treponema medium ATCC 700293
Subsystem of EMBL GEMs Treponema medium ATCC 700293, a genome-scale metabolic model of Treponema medium ATCC 700293. It holds 3 reactions and 2 genes.
The model file names no subsystems; reactions are grouped by the subsystem or pathway that their identifiers have in BiGG, VMH, KEGG or MetaCyc, so a group may be only a fragment of its pathway.

- Farnesyl diphosphate + 7 Isopentenyl diphosphate => 7 Diphosphate + All trans Decaprenyl diphosphate in the cytosol. Decaprenyl synthase (EC 2.5.1.91), encoded by WP_016523825.1.
- Isopentenyl diphosphate + All trans Decaprenyl diphosphate => Diphosphate + Undecaprenyl diphosphate in the cytosol. Undecaprenyl-diphosphate synthase, encoded by WP_016523825.1.
- 2-C-methyl-D-erythritol 2,4-cyclodiphosphate + H+ => 1-hydroxy-2-methyl-2-(E)-butenyl 4-diphosphate + H2O in the cytosol. 2C-methyl-D-erythritol 2,4 cyclodiphosphate dehydratase, encoded by WP_016523438.1.

Genes: WP_016523825.1, WP_016523438.1